One subsystem of SRR9274663.asm1 (Gibbons-Lab/2021_microbiome_course_data), a genome-scale metabolic model of an organism or community that the file does not name: 4 reactions and 7 genes.
The model file names no subsystems; reactions are grouped by the subsystem or pathway that their identifiers have in BiGG, VMH, KEGG or MetaCyc, so a group may be only a fragment of its pathway.

reaction | equation | compartment | EC | gene rule | PMID
Fatty acid biosynthesis (n-C14:1) | Dodecanoyl-ACP (n-C12:0ACP) + 2 H+ + Malonyl-[acyl-carrier protein] + Nicotinamide adenine dinucleotide phosphate - reduced => Acyl carrier protein + CO2 + H2O + Nicotinamide adenine dinucleotide phosphate + Cis-tetradec-7-enoyl-[acyl-carrier protein] (n-C14:1) | cytosol | - | (k141_11_12 and k141_129_57 and k141_130_22 and k141_141_150 and k141_73_27) or (k141_11_12 and k141_129_57 and k141_130_22 and k141_141_150 and k141_78_4) | -
B-ketoacyl synthetase (octadecanoate) | Acetyl-CoA + 23 H+ + 8 Malonyl CoA + 16 Nicotinamide adenine dinucleotide phosphate - reduced => 8 CO2 + 9 Coenzyme A + 7 H2O + 16 Nicotinamide adenine dinucleotide phosphate + Octadecanoate (n-C18:0) | cytosol | 2.3.1.41 | (k141_11_12 and k141_141_150 and k141_5_189 and k141_73_27) or (k141_11_12 and k141_129_57 and k141_141_150 and k141_5_189 and k141_73_27) | -
B-ketoacyl synthetase (n-C18:1) | Acetyl-CoA + 22 H+ + 8 Malonyl CoA + 15 Nicotinamide adenine dinucleotide phosphate - reduced => 8 CO2 + 9 Coenzyme A + 7 H2O + 15 Nicotinamide adenine dinucleotide phosphate + Octadecenoate (n-C18:1) | cytosol | - | (k141_11_12 and k141_141_150 and k141_5_189 and k141_73_27) or (k141_11_12 and k141_129_57 and k141_141_150 and k141_5_189 and k141_73_27) | -
B-ketoacyl synthetase (n-C16:1) | Acetyl-CoA + 19 H+ + 7 Malonyl CoA + 13 Nicotinamide adenine dinucleotide phosphate - reduced => 7 CO2 + 8 Coenzyme A + 6 H2O + Hexadecenoate (n-C16:1) + 13 Nicotinamide adenine dinucleotide phosphate | cytosol | - | (k141_11_12 and k141_141_150 and k141_5_189 and k141_73_27) or (k141_11_12 and k141_129_57 and k141_141_150 and k141_5_189 and k141_73_27) | -

Subsystem: Fatty acid synthesis